Pathway: Fluorobenzoate degradation - Mycobacterium sp. JLS
KEGG pathway mjl00364
Organism: Mycobacterium sp. JLS (Prokaryotes > Bacteria > Actinomycetota > Mycobacterium)
Projected from a reference pathway through KEGG orthologs, so not all of it need apply to this organism.
Class: 09100 Metabolism > 09111 Xenobiotics biodegradation and metabolism

## Reactions
2-Fluorobenzoate => 2-Fluorocyclohexadiene-cis,cis-1,2-diol-1-carboxylate. 2-Fluorobenzoate + NADH + H+ + Oxygen <=> 2-Fluorocyclohexadiene-cis,cis-1,2-diol-1-carboxylate + NAD+ (R08100, EC 1.14.12.10). Catalysed by benzoate/toluate 1,2-dioxygenase subunit alpha: Mjls_1407; benzoate/toluate 1,2-dioxygenase subunit beta: Mjls_1406; benzoate/toluate 1,2-dioxygenase reductase component: Mjls_1405.
2-Fluorobenzoate => 6-Fluorocyclohexadiene-cis,cis-1,2-diol-1-carboxylate. 2-Fluorobenzoate + NADH + H+ + Oxygen <=> 6-Fluorocyclohexadiene-cis,cis-1,2-diol-1-carboxylate + NAD+ (R08101, EC 1.14.12.10). Catalysed by benzoate/toluate 1,2-dioxygenase subunit alpha: Mjls_1407; benzoate/toluate 1,2-dioxygenase subunit beta: Mjls_1406; benzoate/toluate 1,2-dioxygenase reductase component: Mjls_1405.
3-Fluorocatechol => 2-Fluoro-cis,cis-muconate. 3-Fluorocatechol + Oxygen <=> 2-Fluoro-cis,cis-muconate (R08114, EC 1.13.11.1). Catalysed by catechol 1,2-dioxygenase: Mjls_1410.
5-Fluoromuconolactone => 2-Maleylacetate. 5-Fluoromuconolactone + H2O <=> 2-Maleylacetate + Hydrofluoric acid (R08120, EC 3.1.1.45). Catalysed by carboxymethylenebutenolidase: Mjls_2780, Mjls_2536, Mjls_2098.
4-Fluorocatechol => 3-Fluoro-cis,cis-muconate. 4-Fluorocatechol + Oxygen <=> 3-Fluoro-cis,cis-muconate (R08115, EC 1.13.11.1). Catalysed by catechol 1,2-dioxygenase: Mjls_1410.
4-Fluoromuconolactone => 2-Maleylacetate. 4-Fluoromuconolactone + H2O <=> 2-Maleylacetate + Hydrofluoric acid (R08121, EC 3.1.1.45). Catalysed by carboxymethylenebutenolidase: Mjls_2780, Mjls_2536, Mjls_2098.
3-Fluorobenzoate => 3-Fluorocyclohexadiene-cis,cis-1,2-diol-1-carboxylate. 3-Fluorobenzoate + NADH + Oxygen + H+ <=> 3-Fluorocyclohexadiene-cis,cis-1,2-diol-1-carboxylate + NAD+ (R08108, EC 1.14.12.10). Catalysed by benzoate/toluate 1,2-dioxygenase subunit alpha: Mjls_1407; benzoate/toluate 1,2-dioxygenase subunit beta: Mjls_1406; benzoate/toluate 1,2-dioxygenase reductase component: Mjls_1405.
3-Fluorobenzoate => 5-Fluorocyclohexadiene-cis,cis-1,2-diol-1-carboxylate. 3-Fluorobenzoate + NADH + H+ + Oxygen <=> 5-Fluorocyclohexadiene-cis,cis-1,2-diol-1-carboxylate + NAD+ (R08109, EC 1.14.12.10). Catalysed by benzoate/toluate 1,2-dioxygenase subunit alpha: Mjls_1407; benzoate/toluate 1,2-dioxygenase subunit beta: Mjls_1406; benzoate/toluate 1,2-dioxygenase reductase component: Mjls_1405.
4-Fluorobenzoate => 4-Fluorocyclohexadiene-cis,cis-1,2-diol-1-carboxylate. 4-Fluorobenzoate + NADH + H+ + Oxygen <=> 4-Fluorocyclohexadiene-cis,cis-1,2-diol-1-carboxylate + NAD+ (R08110, EC 1.14.12.10). Catalysed by benzoate/toluate 1,2-dioxygenase subunit alpha: Mjls_1407; benzoate/toluate 1,2-dioxygenase subunit beta: Mjls_1406; benzoate/toluate 1,2-dioxygenase reductase component: Mjls_1405.

## Compounds on the reference map, across all species
Catechol; 2-Maleylacetate; 2-Chlorobenzoate; 2-Fluorobenzoate; 3-Fluorobenzoate; 4-Chlorobenzoate; 4-Fluorobenzoate; 4-Fluorobenzoyl-CoA; 4-Hydroxybenzoyl-CoA; 3,5-Dibromo-4-hydroxybenzoate; Bromoxynil; 4-Chlorobenzoyl-CoA; 2,4-Dichlorobenzoate; 2,4-Dichlorobenzoyl-CoA; Fluorobenzene; 3,5-Dibromo-4-hydroxybenzamide; 2,6-Dibromophenol; 2,6-Dibromohydroquinone; 2-Bromomaleylacetate; 3-Fluorocatechol; 4-Fluorocatechol; 3-Fluoro-cis,cis-muconate; 2-Fluoro-cis,cis-muconate; 4-Fluoromuconolactone; 5-Fluoromuconolactone; 3-Fluorocyclohexadiene-cis,cis-1,2-diol-1-carboxylate; 5-Fluorocyclohexadiene-cis,cis-1,2-diol-1-carboxylate; 4-Fluorocyclohexadiene-cis,cis-1,2-diol-1-carboxylate; 6-Fluorocyclohexadiene-cis,cis-1,2-diol-1-carboxylate; 2-Fluorocyclohexadiene-cis,cis-1,2-diol-1-carboxylate; 4-Fluorocyclohexadiene-cis,cis-1,2-diol; 1-Fluorocyclohexadiene-cis,cis-1,2-diol
